# Efferocytosis - Acidovorax sp. RAC01
KEGG pathway acra04148
Organism: Acidovorax sp. RAC01 (Prokaryotes > Bacteria > Betaproteobacteria > Acidovorax)
Derived from the reference map by orthology, which does not show that the pathway is active here.
Class: Cellular Processes > Transport and catabolism

Genes:
* rocF (BSY15_1147): arginase [K01476; EC 3.5.3.1]
* petA (BSY15_706): ubiquinol-cytochrome c reductase, iron-sulfur subunit [K00411; EC 7.1.1.8]
